AGORA2 Escherichia coli KTE35: Citric acid cycle
Organism: Escherichia coli KTE35
24 reactions and 36 genes.

1. aconitase (half-reaction A, Citrate hydro-lyase) (ACONTa), EC 4.2.1.3
   Citrate ⇌ cis-Aconitate + Water  (cytosol)
   Genes: WC3_RS20835 or (WC3_RS16140 and WC3_RS16140)
   MetaNetX MNXR443

2. aconitase (half-reaction B, Isocitrate hydro-lyase) (ACONTb), EC 4.2.1.3
   cis-Aconitate + Water ⇌ Isocitrate  (cytosol)
   Genes: WC3_RS20835 or (WC3_RS16140 and WC3_RS16140)
   MetaNetX MNXR30609

3. isocitrate dehydrogenase NAD irreversible (ICDHxi)
   Isocitrate + Nicotinamide adenine dinucleotide → 2-Oxoglutarate + Carbon dioxide + Nicotinamide adenine dinucleotide - reduced  (cytosol)

4. 2-oxoglutarate dehydrogenase (r0163c), EC 1.2.4.2
   2-Oxoglutarate + proton + Thiamine diphosphate → 3-Carboxy-1-hydroxypropyl-ThPP + Carbon dioxide  (cytosol)
   Genes: 1169320.3.3095_12.peg or 1169320.3.3096_11.peg or 1169320.3.593_13.peg
   MetaNetX MNXR70375

5. 3-Carboxy-1-hydroxypropyl-ThPP:lipoamide (3CARLPDH), EC 1.2.4.2
   3-Carboxy-1-hydroxypropyl-ThPP + lipoamide ⇌ S-Succinyldihydrolipoamide + Thiamine diphosphate  (cytosol)
   Genes: 1169320.3.3095_12.peg or 1169320.3.3096_11.peg or 1169320.3.593_13.peg
   MetaNetX MNXR79613

6. Isocitrate Dehydrogenase (NADP) (ICDHy), EC 1.1.1.42
   Isocitrate + Nicotinamide adenine dinucleotide phosphate → 2-Oxoglutarate + Carbon dioxide + Nicotinamide adenine dinucleotide phosphate - reduced  (cytosol)
   Genes: 1169320.3.2589_7.peg

7. Isocitrate lyase (ICL), EC 4.1.3.1
   Isocitrate → glyoxylate + Succinate  (cytosol)
   Genes: 1169320.3.7_41.peg
   MetaNetX MNXR31733

8. succinate dehydrogenase (SUCD1i)
   Flavin adenine dinucleotide oxidized + Succinate → Flavin adenine dinucleotide reduced + Fumarate  (cytosol)

9. fumarate reductase (FRD2), EC 1.3.99.1
   Fumarate + Menaquinol 8 → Menaquinone 8 + Succinate  (cytosol)
   Genes: 1169320.3.189_26.peg or 1169320.3.190_24.peg
   MetaNetX MNXR26704

10. succinate dehydrogenase (irreversible) (menaquinone8) (SUCDimq)
   Menaquinone 8 + Succinate → Fumarate + Menaquinol 8  (cytosol)
   Genes: 1169320.3.3100_33.peg or 1169320.3.3101_29.peg

11. fumarate reductase (FRD3), EC 1.3.99.1
   2-Demethylmenaquinol 8 + Fumarate → 2-Demethylmenaquinone 8 + Succinate  (cytosol)
   Genes: 1169320.3.189_26.peg or 1169320.3.190_24.peg
   MetaNetX MNXR69006

12. succinate dehydrogenase (irreversible) (SUCDi), EC 1.3.5.2
   Ubiquinone-8 + Succinate → Fumarate + Ubiquinol-8  (cytosol)
   Genes: 1169320.3.3100_33.peg or 1169320.3.3101_29.peg
   MetaNetX MNXR69008

13. fumarate reductase (FRD7), EC 1.3.99.1
   Fumarate + Ubiquinol-8 → Ubiquinone-8 + Succinate  (cytosol)

14. succinyl-CoA synthetase (ADP-forming) (SUCOAS), EC 6.2.1.5
   ATP + Coenzyme A + Succinate ⇌ ADP + hydrogenphosphate + Succinyl-CoA  (cytosol)
   Genes: 1169320.3.3093_20.peg or 1169320.3.3094_21.peg
   MetaNetX MNXR4958

15. succinyl-CoA:enzyme N6-(dihydrolipoyl)lysine S-succinyltransferase, irreversible (r0556ci)
   dihydrolipoamide + Succinyl-CoA → S-Succinyldihydrolipoamide + Coenzyme A  (cytosol)
   Genes: 1169320.3.3095_12.peg or 1169320.3.3096_11.peg or 1169320.3.593_13.peg

16. Fumarase (FUM), EC 4.2.1.2
   Fumarate + Water ⇌ L-malate  (cytosol)
   Genes: 1169320.3.125_35.peg or 1169320.3.174_36.peg or 1169320.3.1801_36.peg or 1169320.3.1802_34.peg
   Rhea 12463; KEGG R01082; MetaNetX MNXR99705

17. (S)-Malate:FAD oxidoreductase, irreversible (MALFADOi)
   Flavin adenine dinucleotide oxidized + L-malate → Flavin adenine dinucleotide reduced + Oxaloacetate  (cytosol)
   Genes: WC3_RS17855 or WP_000758077.1

18. Malate Dehydrogenase (MDH), EC 1.1.1.299, 1.1.1.37
   L-malate + Nicotinamide adenine dinucleotide ⇌ proton + Nicotinamide adenine dinucleotide - reduced + Oxaloacetate  (cytosol)
   Genes: 1169320.3.4115_38.peg
   Rhea 21435; KEGG R00342; MetaNetX MNXR101439

19. ITP oxaloacetate carboxy lyase adding ITP phosphoenolpyruvate forming, irreversible (OAACLi)
   ITP(3-) + Oxaloacetate → Carbon dioxide + IDP(3-) + Phosphoenolpyruvate  (cytosol)
   Genes: WC3_RS01400

20. Oxaloacetate synthase, reversible (OAASr), EC 2.3.3.1, 2.3.3.3, 4.1.3.7
   Citrate + Coenzyme A + proton ⇌ Acetyl-CoA + Water + Oxaloacetate  (cytosol)
   Genes: 1169320.3.3102.peg
   MetaNetX MNXR1298

21. phosphoenolpyruvate carboxykinase (PPCK), EC 4.1.1.49
   ATP + Oxaloacetate → ADP + Carbon dioxide + Phosphoenolpyruvate  (cytosol)
   Genes: WC3_RS03030

22. malic enzyme (NAD) (ME1), EC 1.1.1.38
   L-malate + Nicotinamide adenine dinucleotide → Carbon dioxide + Nicotinamide adenine dinucleotide - reduced + Pyruvate  (cytosol)
   Genes: WP_000433476.1 or WC3_RS15305
   MetaNetX MNXR3470

23. Citrate Lyase (CITL), EC 4.1.3.6
   Citrate → Acetate + Oxaloacetate  (cytosol)
   Genes: WC3_RS18855 or WC3_RS18860 or WC3_RS18850
   Rhea 10763; KEGG R00362; MetaNetX MNXR96731

24. succinate dehyrdogenase (SUCD4), EC 1.3.99.1
   Flavin adenine dinucleotide reduced + Ubiquinone-8 ⇌ Flavin adenine dinucleotide oxidized + Ubiquinol-8  (cytosol)
   Genes: ((WC3_RS22390 or WC3_RS08440 or WP_000775540.1 or WC3_RS22650) and (WC3_RS08445 or WC3_RS22655)) or WC3_RS08430 or WC3_RS08435
   MetaNetX MNXR84240